One subsystem of Anaerotruncus_SEED_model (itsamit/BovineGut), a genome-scale metabolic model of an organism or community that the file does not name: 21 reactions and 23 genes.
The model file names no subsystems; reactions are grouped by the subsystem or pathway that their identifiers have in BiGG, VMH, KEGG or MetaCyc, so a group may be only a fragment of its pathway.

1. ATP:L-aspartate 4-phosphotransferase, EC 2.7.2.4
   ATP + L-Aspartate <-> ADP + 4-Phospho-L-aspartate  (cytosol_0)
   Genes: fig|6666666.1104744.peg.3366 or fig|6666666.1104744.peg.2253

2. L-Aspartate-4-semialdehyde:NADP+ oxidoreductase (phosphorylating), EC 1.2.1.11
   NADPH + H+ + 4-Phospho-L-aspartate -> NADP + Phosphate + L-Aspartate4-semialdehyde  (cytosol_0)
   Genes: fig|6666666.1104744.peg.2404 or fig|6666666.1104744.peg.2404

3. L-Homoserine:NAD+ oxidoreductase, EC 1.1.1.3
   NAD + L-Homoserine <-> NADH + H+ + L-Aspartate4-semialdehyde  (cytosol_0)
   Genes: fig|6666666.1104744.peg.3414 or fig|6666666.1104744.peg.3366 or fig|6666666.1104744.peg.3414 or fig|6666666.1104744.peg.3366

4. L-Homoserine:NADP+ oxidoreductase, EC 1.1.1.3
   NADP + L-Homoserine <-> NADPH + H+ + L-Aspartate4-semialdehyde  (cytosol_0)
   Genes: fig|6666666.1104744.peg.3366 or fig|6666666.1104744.peg.3414 or fig|6666666.1104744.peg.3414 or fig|6666666.1104744.peg.3366

5. ATP:(R)-glycerate 3-phosphotransferase, EC 2.7.1.31
   ATP + Glycerate <-> ADP + H+ + 3-Phosphoglycerate  (cytosol_0)
   Genes: fig|6666666.1104744.peg.797 or fig|6666666.1104744.peg.3453

6. 3-Phospho-D-glycerate:NAD+ 2-oxidoreductase, EC 1.1.1.95
   NAD + 3-Phosphoglycerate <-> NADH + H+ + 3-Phosphonooxypyruvate  (cytosol_0)
   Genes: fig|6666666.1104744.peg.3312 or fig|6666666.1104744.peg.1113

7. 3-Phosphoserine:2-oxoglutarate aminotransferase, EC 2.6.1.52
   2-Oxoglutarate + phosphoserine <-> L-Glutamate + 3-Phosphonooxypyruvate  (cytosol_0)
   Genes: fig|6666666.1104744.peg.1111

8. ATP:L-homoserine O-phosphotransferase, EC 2.7.1.39
   ATP + L-Homoserine <-> ADP + O-Phospho-L-homoserine + H+  (cytosol_0)
   Genes: fig|6666666.1104744.peg.1937 or fig|6666666.1104744.peg.265

9. O phospho L homoserine phosphate lyase adding waterL threonine forming, EC 4.2.3.1, 4.2.99.2
   H2O + O-Phospho-L-homoserine -> Phosphate + L-Threonine  (cytosol_0)
   Genes: fig|6666666.1104744.peg.4050

10. L threonine ammonia lyase 2 oxobutanoate forming, EC 4.3.1.19
   L-Threonine -> NH3 + 2-Oxobutyrate  (cytosol_0)
   Genes: fig|6666666.1104744.peg.3281

11. L-Arginine:glycine amidinotransferase, EC 2.1.4.1
   Glycine + L-Arginine <-> Ornithine + Glycocyamine  (cytosol_0)
   Genes: fig|6666666.1104744.peg.1749

12. O phospho L serine phosphohydrolase, EC 3.1.3.3
   H2O + phosphoserine -> Phosphate + L-Serine  (cytosol_0)
   Genes: fig|6666666.1104744.peg.1937

13. 5,10-Methylenetetrahydrofolate:glycine hydroxymethyltransferase, EC 2.1.2.1
   H2O + Glycine + 5-10-Methylenetetrahydrofolate <-> L-Serine + Tetrahydrofolate  (cytosol_0)
   Genes: fig|6666666.1104744.peg.2215

14. L serine hydro lyase adding hydrogen sulfide L cysteine forming, EC 4.2.1.22
   L-Serine + H+ + H2S <-> H2O + L-Cysteine  (cytosol_0)
   Genes: fig|6666666.1104744.peg.2628

15. L serine hydro lyase adding 1 C indol 3 ylglycerol 3 phosphate L tryptophan and glyceraldehyde 3 phosphate forming, EC 4.2.1.20
   L-Serine + Indoleglycerol phosphate -> H2O + L-Tryptophan + Glyceraldehyde3-phosphate  (cytosol_0)
   Genes: (fig|6666666.1104744.peg.1862) and (fig|6666666.1104744.peg.1863)

16. L-serine hydro-lyase (adding homocysteine; L-cystathionine-forming), EC 4.2.1.22
   L-Serine + Homocysteine <-> (2R)-2-azaniumyl-4-{[(2R)-2-azaniumyl-2-carboxylatoethyl]sulfanyl}butanoate  (cytosol_0)

17. S aminomethyldihydrolipoylprotein 6S tetrahydrofolate aminomethyltransferase ammonia forming, EC 2.1.2.10
   Tetrahydrofolate + S-Aminomethyldihydrolipoylprotein -> NH3 + 5-10-Methylenetetrahydrofolate + Dihydrolipolprotein  (cytosol_0)
   Genes: fig|6666666.1104744.peg.285

18. rxn12191, EC 1.1.1.-, 1.1.1.1
   NADP + Choline <-> NADPH + H+ + Betaine aldehyde  (cytosol_0)
   Genes: fig|6666666.1104744.peg.3437 or fig|6666666.1104744.peg.3371 or fig|6666666.1104744.peg.3680

19. choline dehydrogenase, EC 1.1.1.1
   NAD + Choline <-> NADH + H+ + Betaine aldehyde  (cytosol_0)
   Genes: fig|6666666.1104744.peg.3437 or fig|6666666.1104744.peg.3371 or fig|6666666.1104744.peg.3680

20. L cystathionine cysteine lyase deaminating 2 oxobutanoate forming, EC 4.4.1.1
   H2O + Cystathionine -> NH3 + L-Cysteine + 2-Oxobutyrate  (cytosol_0)
   Genes: fig|6666666.1104744.peg.2629

21. Succinyl-CoA:glycine C-succinyl-transferase(decarboxylating), EC 2.3.1.37
   Glycine + Succinyl-CoA -> 5-Aminolevulinate + CO2 + CoA  (cytosol_0)

Genes: fig|6666666.1104744.peg.3366, fig|6666666.1104744.peg.2253, fig|6666666.1104744.peg.797, fig|6666666.1104744.peg.3453, fig|6666666.1104744.peg.2215, fig|6666666.1104744.peg.3414, fig|6666666.1104744.peg.2404, fig|6666666.1104744.peg.3281, fig|6666666.1104744.peg.1937, fig|6666666.1104744.peg.265, fig|6666666.1104744.peg.1749, fig|6666666.1104744.peg.3437, fig|6666666.1104744.peg.3371, fig|6666666.1104744.peg.3680, fig|6666666.1104744.peg.4050, fig|6666666.1104744.peg.2628, fig|6666666.1104744.peg.3312, fig|6666666.1104744.peg.1113, fig|6666666.1104744.peg.285, fig|6666666.1104744.peg.2629, fig|6666666.1104744.peg.1862, fig|6666666.1104744.peg.1863, fig|6666666.1104744.peg.1111

Subsystem: Glycine, serine and threonine metabolism